One subsystem of AGORA2 Vibrio parahaemolyticus AN 5034, a genome-scale metabolic model of Vibrio parahaemolyticus AN 5034, version 2.01: 13 reactions and 22 genes.

reaction | equation | compartment | EC | gene rule | PMID
3,4-Dihydroxy-2-butanone-4-phosphate synthase | D-ribulose 5-phosphate(2-) → 3,4-dihydroxy-2-butanone 4-phosphate + Formate + H+ | cytosol | 4.1.99.12 | 563773.3."214_6.peg or 563773.3.3787_6".peg | -
riboflavin synthase | 4-(1-D-Ribitylamino)-5-aminouracil + 3,4-dihydroxy-2-butanone 4-phosphate → 6,7-Dimethyl-8-(1-D-ribityl)lumazine + 2 H2O + phosphate | cytosol | 2.5.1.9 | 563773.3.215_8.peg | -
riboflavin synthase | 2 6,7-Dimethyl-8-(1-D-ribityl)lumazine → 4-(1-D-Ribitylamino)-5-aminouracil + Riboflavin | cytosol | 2.5.1.9 | 563773.3.213_10.peg | -
Riboflavin Kinase | ATP + Riboflavin → ADP + FMN + H+ | cytosol | 2.7.1.26 | 563773.3.65_19_17.peg | -
FMN Adenylyltransferase | ATP + FMN + H+ → FAD + Diphosphate | cytosol | 2.7.7.2 | 563773.3.65_19_17.peg | -
FMN reductase | FMN + H+ + NADH → Reduced FMN + NAD+ | cytosol | 1.5.1.29 | WP_005479525.1 | -
diaminohydroxyphosphoribosylaminopryrimidine deaminase (25drapp) | 2,5-Diamino-6-(ribosylamino)-4-(3H)-pyrimidinone 5-phosphate + H2O + H+ → 5-Amino-6-(5-phosphoribosylamino)uracil + Ammonium | cytosol | 3.5.4.26 | 563773.3."1304_2.peg or 563773.3.212_2_5".peg | -
5-amino-6-(5-phosphoribosylamino)uracil reductase | 5-Amino-6-(5-phosphoribosylamino)uracil + H+ + NADPH → 5-Amino-6-(5-phosphoribitylamino)uracil + NADP+ | cytosol | 1.1.1.193 | 563773.3.212_2_5.peg | -
Ferroxidase | 4 Fe2+ + 4 H+ + O2 → 4 Fe3+ + 2 H2O | cytosol | 1.16.3.1 | VIPARAN5034_RS23710 or VIPARAN5034_RS05900 | -
GTP cyclohydrolase II | GTP + 3 H2O → 2,5-Diamino-6-hydroxy-4-(5-phosphoribosylamino)-pyrimidine + Formate + 2 H+ + Diphosphate | cytosol | 3.5.4.25 | 563773.3."214_6.peg or 563773.3.3556.peg or 563773.3.4285".peg | -
diaminohydroxyphosphoribosylaminopyrimidine deaminase | 2,5-Diamino-6-hydroxy-4-(5-phosphoribosylamino)-pyrimidine + H2O + H+ → 5-Amino-6-(5-phosphoribosylamino)uracil + Ammonium | cytosol | 3.5.4.26 | VIPARAN5034_RS01070 and (VIPARAN5034_RS01070 or VIPARAN5034_RS06505) | -
GTP diphosphokinase | ATP + GTP → AMP + Guanosine 3-diphosphate 5-triphosphate + H+ | cytosol | 2.7.6.5 | VIPARAN5034_RS14075 or VIPARAN5034_RS08245 or WP_005490307.1 | -
5-Nucleotidase (dTMP) | H2O + NMN → phosphate + N-Ribosylnicotinamide | cytosol | 3.1.3.35, 3.1.3.5, 3.1.3.89 | VIPARAN5034_RS07265 or VIPARAN5034_RS04730 or VIPARAN5034_RS22915 or VIPARAN5034_RS15650 | -

Subsystem: Vitamin B2 metabolism